Vitamin B6 metabolism in Pseudomonas aeruginosa UCBPP PA14
Subsystem of AGORA2 Pseudomonas aeruginosa UCBPP PA14, a genome-scale metabolic model of Pseudomonas aeruginosa UCBPP PA14, version 2.01. It holds 16 reactions and 29 genes.
Reactions are grouped by the subsystem they have in other AGORA2 strains.

- D-Erythrose 4-phosphate + H2O + NAD+ <=> 4-Phospho-D-erythronate + 2 H+ + NADH in the cytoplasm. Erythrose 4-phosphate dehydrogenase (EC 1.2.1.72), encoded by 208963.12.1864.peg.
- 4-Phospho-D-erythronate + NAD+ <=> H+ + NADH + 2-Oxo-3-hydroxy-4-phosphobutanoate in the cytoplasm. Erythronate 4-phosphate (4per) dehydrogenase (EC 1.1.1.290), encoded by 208963.12.340_4.peg or 208963.12.3813_3.peg or 208963.12.3903_4.peg or 208963.12.5025_4.peg.
- L-glutamate + 2-Oxo-3-hydroxy-4-phosphobutanoate <=> 2-Oxoglutarate + O-Phospho-4-hydroxy-L-threonine in the cytoplasm. O-Phospho-4-hydroxy-L-threonine:2-oxoglutarate aminotransferase (EC 2.6.1.52), encoded by 208963.12.1896.peg.
- H2O + O-Phospho-4-hydroxy-L-threonine => 4-Hydroxy-L-threonine + phosphate in the cytoplasm. 4-Hydroxy-L-threonine synthase (EC 4.2.3.1), encoded by WP_003092622.1 or PA14_RS06445.
- NAD+ + O-Phospho-4-hydroxy-L-threonine <=> 2-Amino-3-oxo-4-phosphonooxybutyrate + H+ + NADH in the cytoplasm. NAD-dependent threonine 4-phosphate dehydrogenase (EC 1.1.1.262), encoded by 208963.12.2946_6.peg or 208963.12.634_6.peg.
- 2-Amino-3-oxo-4-phosphonooxybutyrate + H+ => 3-Amino-2-oxopropyl phosphate + CO2 in the cytoplasm. 4-hydroxythreonine-4-phosphate dehydrogenase (EC 1.1.1.262), encoded by PA14_RS03095 or WP_003123450.1 or PA14_RS14685.
- 3-Amino-2-oxopropyl phosphate + 1-deoxy-D-xylulose 5-phosphate => 2 H2O + H+ + Pyridoxine 5-phosphate + phosphate in the cytoplasm. pyridoxine 5-phosphate synthase (EC 2.6.99.2), encoded by 208963.12.4460.peg.
- O2 + Pyridoxine 5-phosphate => Hydrogen peroxide + Pyridoxal 5-phosphate in the cytoplasm. Pyridoxine 5-Phosphate Oxidase (EC 1.4.3.5), encoded by 208963.12.3261.peg or 208963.12.4178.peg.
- NAD+ + Pyridoxine 5-phosphate => H+ + NADH + Pyridoxal 5-phosphate in the cytoplasm. pyridoxine 5-phosphate oxidase (anaerboic (EC 1.4.3.5), no gene assigned.
- NAD+ + O-Phospho-4-hydroxy-L-threonine <=> 3-Amino-2-oxopropyl phosphate + CO2 + NADH in the cytoplasm. 4-(phosphonooxy)threonine:NAD oxidoreductase, encoded by PA14_RS03095 or WP_003123450.1 or PA14_RS14685.
- ATP + Pyridoxamine => ADP + H+ + Pyridoxamine 5-phosphate in the cytoplasm. Pyridoxamine Kinase (EC 2.7.1.35), encoded by PA14_RS29625 or WP_003110565.1 or PA14_RS16970 or PA14_RS29520.
- H2O + O2 + Pyridoxamine 5-phosphate => Hydrogen peroxide + Ammonium + Pyridoxal 5-phosphate in the cytoplasm. Pyridoxamine 5-Phosphate Oxidase (EC 1.4.3.5), encoded by WP_011666696.1 or WP_003138568.1 or WP_003118953.1 or PA14_RS20630.
- ATP + Pyridoxine => ADP + H+ + Pyridoxine 5-phosphate in the cytoplasm. Pyridoxine Kinase (EC 2.7.1.35), encoded by PA14_RS29625 or PA14_RS29520 or PA14_RS16970 or WP_003110565.1.
- O2 + Pyridoxine => Hydrogen peroxide + Pyridoxal in the cytoplasm. Pyridoxine:Oxygen Oxidoreductase (Deaminating) irreversible, encoded by PA14_RS06575 or PA14_RS06575.
- H2O + O2 + Pyridoxal => 4-pyridoxate + Hydrogen peroxide in the cytoplasm. Pyridoxal Dehydrogenase (EC 1.2.3.8), encoded by WP_003141589.1 or WP_003139882.1 or WP_003139804.1.
- ATP + Pyridoxal => ADP + H+ + Pyridoxal 5-phosphate in the cytoplasm. Pyridoxal Kinase (EC 2.7.1.35), encoded by 208963.12.5966_11.peg.

Genes: WP_003092622.1, PA14_RS06445, PA14_RS03095, WP_003123450.1, PA14_RS14685, 208963.12.1864.peg, 208963.12.1896.peg, 208963.12.3261.peg, 208963.12.4178.peg, 208963.12.4460.peg, 208963.12.340_4.peg, 208963.12.3813_3.peg, 208963.12.3903_4.peg, 208963.12.5025_4.peg, 208963.12.2946_6.peg, 208963.12.634_6.peg, WP_011666696.1, WP_003138568.1, WP_003118953.1, PA14_RS20630, PA14_RS29625, WP_003110565.1, PA14_RS16970, PA14_RS29520, WP_003141589.1, WP_003139882.1, WP_003139804.1, 208963.12.5966_11.peg, PA14_RS06575